# Cardiolipin Biosynthesis CL(18:0/22:6(4Z,7Z,10Z,13Z,16Z,19Z)/22:6(4Z,7Z,10Z,13Z,16Z,19Z)/20:4(5Z,8Z,11Z,14Z)) (SMP0069869, PW070883)

Organism: Mus musculus
Category: Metabolic

## Reactions
1. NADH + Dihydroxyacetone phosphate + Hydrogen Ion => NAD + Glycerol 3-phosphate; catalyst: Glycerol-3-phosphate dehydrogenase [NAD(+)], cytoplasmic (Gpd1)
2. Stearoyl-CoA + Glycerol 3-phosphate => Coenzyme A + LPA(18:0/0:0); catalyst: Glycerol-3-phosphate acyltransferase 1, mitochondrial (Gpam)
3. Docosahexaenoyl-CoA + LPA(18:0/0:0) => Coenzyme A + PA(18:0/22:6(4Z,7Z,10Z,13Z,16Z,19Z)); catalyst: 1-acyl-sn-glycerol-3-phosphate acyltransferase epsilon (Agpat5)
4. Transport: PA(18:0/22:6(4Z,7Z,10Z,13Z,16Z,19Z)) [Mitochondrial Outer Membrane] => PA(18:0/22:6(4Z,7Z,10Z,13Z,16Z,19Z)) [Mitochondrial Inner Membrane]
5. Cytidine triphosphate + PA(18:0/22:6(4Z,7Z,10Z,13Z,16Z,19Z)) => CDP-DG(18:0/22:6(4Z,7Z,10Z,13Z,16Z,19Z)) + Pyrophosphate; catalyst: Phosphatidate cytidylyltransferase 2 (Cds2); EC 2.7.7.41
6. CDP-DG(18:0/22:6(4Z,7Z,10Z,13Z,16Z,19Z)) + Glycerol 3-phosphate => Cytidine monophosphate + PGP(18:0/22:6(4Z,7Z,10Z,13Z,16Z,19Z)); catalyst: CDP-diacylglycerol--glycerol-3-phosphate 3-phosphatidyltransferase, mitochondrial (Pgs1); EC 2.7.8.5
7. Water + PGP(18:0/22:6(4Z,7Z,10Z,13Z,16Z,19Z)) => PG(18:0/22:6(4Z,7Z,10Z,13Z,16Z,19Z)) + Phosphate; catalyst: Phosphatidylglycerophosphatase and protein-tyrosine phosphatase 1 (Ptpmt1)
8. PG(18:0/22:6(4Z,7Z,10Z,13Z,16Z,19Z)) + CDP-DG(22:6(4Z,7Z,10Z,13Z,16Z,19Z)/20:4(5Z,8Z,11Z,14Z)) => Cytidine monophosphate + CL(18:0/22:6(4Z,7Z,10Z,13Z,16Z,19Z)/22:6(4Z,7Z,10Z,13Z,16Z,19Z)/20:4(5Z,8Z,11Z,14Z)); catalyst: Cardiolipin synthase (CMP-forming) (Crls1)

## Linked pathways
Glycolysis via Dihydroxyacetone phosphate

## Proteins
Glycerol-3-phosphate acyltransferase 1, mitochondrial (Gpam, Q61586); Phosphatidylglycerophosphatase and protein-tyrosine phosphatase 1 (Ptpmt1, Q66GT5); CDP-diacylglycerol--glycerol-3-phosphate 3-phosphatidyltransferase, mitochondrial (Pgs1, Q8BHF7); Phosphatidate cytidylyltransferase 2 (Cds2, Q99L43); 1-acyl-sn-glycerol-3-phosphate acyltransferase epsilon (Agpat5, Q9D1E8); Cardiolipin synthase (CMP-forming) (Crls1, Q80ZM8); Glycerol-3-phosphate dehydrogenase [NAD(+)], cytoplasmic (Gpd1, P13707)

## Metabolites
CDP-DG(18:0/22:6(4Z,7Z,10Z,13Z,16Z,19Z)); CDP-DG(22:6(4Z,7Z,10Z,13Z,16Z,19Z)/20:4(5Z,8Z,11Z,14Z)); CL(18:0/22:6(4Z,7Z,10Z,13Z,16Z,19Z)/22:6(4Z,7Z,10Z,13Z,16Z,19Z)/20:4(5Z,8Z,11Z,14Z)); Coenzyme A; Cytidine monophosphate; Cytidine triphosphate; Dihydroxyacetone phosphate; Docosahexaenoyl-CoA; Glycerol 3-phosphate; Hydrogen Ion; LPA(18:0/0:0); NAD; NADH; PA(18:0/22:6(4Z,7Z,10Z,13Z,16Z,19Z)); PG(18:0/22:6(4Z,7Z,10Z,13Z,16Z,19Z)); PGP(18:0/22:6(4Z,7Z,10Z,13Z,16Z,19Z)); Phosphate; Pyrophosphate; Stearoyl-CoA; Water

## Description
Cardiolipin (CL) is an important component of the inner mitochondrial membrane where it constitutes about 20% of the total lipid composition. It is essential for the optimal function of numerous enzymes that are involved in mitochondrial energy metabolism (Wikipedia). Cardiolipin biosynthesis occurs mainly in the mitochondria, but there also exists an alternative synthesis route for CDP-diacylglycerol that takes place in the endoplasmic reticulum. This second route may supplement this pathway. All membrane-localized enzymes are coloured dark green in the image. First, dihydroxyacetone phosphate (or glycerone phosphate) from glycolysis is used by the cytosolic enzyme glycerol-3-phosphate dehydrogenase [NAD(+)] to synthesize sn-glycerol 3-phosphate. Second, the mitochondrial outer membrane enzyme glycerol-3-phosphate acyltransferase esterifies an acyl-group to the sn-1 position of sn-glycerol 3-phosphate to form 1-acyl-sn-glycerol 3-phosphate (lysophosphatidic acid or LPA). Third, the enzyme 1-acyl-sn-glycerol-3-phosphate acyltransferase converts LPA into phosphatidic acid (PA or 1,2-diacyl-sn-glycerol 3-phosphate) by esterifying an acyl-group to the sn-2 position of the glycerol backbone. PA is then transferred to the inner mitochondrial membrane to continue cardiolipin synthesis. Fourth, magnesium-dependent phosphatidate cytidylyltransferase catalyzes the conversion of PA into CDP-diacylglycerol. Fifth, CDP-diacylglycerol--glycerol-3-phosphate 3-phosphatidyltransferase synthesizes phosphatidylglycerophosphate (PGP). Sixth, phosphatidylglycerophosphatase and protein-tyrosine phosphatase dephosphorylates PGP to form phosphatidylglycerol (PG). Last, cardiolipin synthase catalyzes the synthesis of cardiolipin by transferring a phosphatidyl group from a second CDP-diacylglycerol to PG. It requires a divalent metal cation cofactor.